One subsystem of AGORA 1.03 Bacteroides fluxus YIT 12057, a genome-scale metabolic model of Bacteroides fluxus YIT 12057: 4 reactions and 3 genes.

1. Adenine Phosphoribosyltransferase, EC 2.4.2.7, 2.4.2.8
   Adenine + 5-Phospho-alpha-D-ribose 1-diphosphate -> AMP + Diphosphate  (cytosol)
   Genes: g.3281.peg.3222

2. Guanine Phosphoribosyltransferase, EC 2.4.2.22, 2.4.2.7, 2.4.2.8
   Guanine + 5-Phospho-alpha-D-ribose 1-diphosphate -> GMP + Diphosphate  (cytosol)
   Genes: g.3281.peg.2027

3. Hypoxanthine Phosphoribosyltransferase (Hypoxanthine), EC 2.4.2.8
   Hypoxanthine + 5-Phospho-alpha-D-ribose 1-diphosphate -> IMP + Diphosphate  (cytosol)
   Genes: g.3281.peg.2027

4. uracil phosphoribosyltransferase, EC 2.4.2.9
   5-Phospho-alpha-D-ribose 1-diphosphate + uracil -> Diphosphate + UMP  (cytosol)
   Genes: g.3281.peg.1957 and unknown gene

Genes: g.3281.peg.3222, g.3281.peg.2027, g.3281.peg.1957

Subsystem: Nucleotide salvage pathway